Path2Models BMID000000141308: Tropane, piperidine and pyridine alkaloid biosynthesis
Organism: Klebsiella pneumoniae (strain 342)
8 reactions and 19 genes.
The model assigns no subsystems; reactions are grouped by the KEGG pathway of their KEGG reaction, so a group may be only a fragment of its pathway. Arrows are two-way because the pipeline did not curate directions.

1. L-lysine carboxy-lyase (cadaverine-forming), EC 4.1.1.18
   H(+) + L-lysinium(1+) <-> CO(2) + cadaverine  (intracellular)
   Genes: KPK_4092 or KPK_4534 or MetaCyc_GI0B_2344_MONOMER or MetaCyc_GI0B_4535_MONOMER

2. primary-amine oxidase, EC 1.4.3.21
   H(+) + H2O + dioxygen + cadaverine <-> H(+) + NH4(+) + hydrogen peroxide + 5-aminopentanal  (intracellular)
   Genes: KPK_3002

3. primary-amine oxidase, EC 1.4.3.21, 1.4.3.6
   H(+) + NH4(+) + 1-methylpyrrolinium + hydrogen peroxide <-> H(+) + N-methylputrescinium(2+) + dioxygen  (intracellular)
   Genes: KPK_3002

4. L-Lysine:NAD+ 6-oxidoreductase (deaminating), EC 1.4.1.18
   H2O + L-lysinium(1+) + NAD(+) <-> H(+) + NADH(2-) + NH4(+) + allysine zwitterion  (intracellular)

5. (S)-2-Amino-6-oxohexanoate hydro-lyase (spontaneous), EC 1.4.1.18
   H(+) + H2O + L-1-piperideine-6-carboxylate <-> allysine zwitterion  (intracellular)

6. L-Phenylalanine:2-oxoglutarate aminotransferase, EC 2.6.1.1, 2.6.1.24, 2.6.1.42, 2.6.1.5, 2.6.1.57, 2.6.1.58, 2.6.1.60, 2.6.1.7, 2.6.1.9
   2-oxoglutarate + L-phenylalanine <-> keto-phenylpyruvate + L-glutamate  (intracellular)
   Genes: KPK_3041 or KPK_5234 or KPK_1688 or KPK_1796 or KPK_1829 or KPK_3294 or KPK_3604 or MetaCyc_GI0B_3042_MONOMER or MetaCyc_GI0B_5235_MONOMER or MetaCyc_GI0B_1830_MONOMER or MetaCyc_GI0B_3295_MONOMER or MetaCyc_GI0B_3605_MONOMER

7. L-phenylalanine:pyruvate aminotransferase, EC 2.6.1.58
   pyruvate + L-phenylalanine <-> keto-phenylpyruvate + L-alanine zwitterion  (intracellular)
   Genes: KPK_1688 or KPK_1796 or KPK_1829 or KPK_3041 or KPK_3294 or KPK_3604 or KPK_5234

8. (E)-cinnamoyl-CoA:(R)-phenyllactate CoA-transferase, EC 2.8.3.17
   (R)-3-phenyllactate + (E)-cinnamoyl-CoA(4-) <-> (R)-phenyllactoyl-CoA(4-) + (2E)-3-phenylprop-2-enoate  (intracellular)
   Genes: MetaCyc_GI0B_46_MONOMER or MetaCyc_GI0B_4730_MONOMER